Vitamin B12 metabolism in Enterococcus faecalis T16
Subsystem of AGORA2 Enterococcus faecalis T16, a genome-scale metabolic model of Enterococcus faecalis T16, version 2.01. It holds 11 reactions and 1 gene.

1. Cobinamide adenyltransferase (CBIAT), EC 2.5.1.17
   ATP + Cobinamide + H+ <-> Adenosyl cobinamide + triphosphate(5-)  (cytosol)

2. Adenosyl cobinamide kinase (ADOCBIK), EC 2.7.1.156
   Adenosyl cobinamide + ATP -> Adenosyl cobinamide phosphate + ADP + H+  (cytosol)

3. Adenosyl cobinamide phosphate guanyltransferase (ACBIPGT), EC 2.7.1.156
   Adenosyl cobinamide phosphate + GTP + H+ -> Adenosine-GDP-cobinamide + Diphosphate  (cytosol)

4. Adenosylcobalamin 5-phosphate synthase (ADOCBLS), EC 3.1.3.73
   Adenosine-GDP-cobinamide + N1-(alpha-D-ribosyl)-5,6-dimethylbenzimidazole -> Adenosylcobalamin + GMP + H+  (cytosol)

5. Oxygen Independent coproporphyrinogen-III oxidase (CPPPGO2), EC 1.3.99.22
   2 S-Adenosyl-L-methionine + Coproporphyrinogen III -> 2 CO2 + 2 5-Deoxyadenosine + 2 L-methionine + Protoporphyrinogen IX  (cytosol)

6. protoporphyrinogen oxidase (anaerobic) (PPPGO3), EC 1.3.3.4
   3 Fumarate + Protoporphyrinogen IX -> Protoporphyrin + 3 Succinate  (cytosol)

7. cob(I)yrinic acid a,c-diamide adenosyltransferase (CYRDAAT), EC 2.5.1.17
   ATP + Cob(I)yrinate a,c diamide + H+ -> Adenosyl cobyrinate diamide + triphosphate(5-)  (cytosol)
   Genes: 1158662.3.1521_31.peg

8. alpha-ribazole 5-phosphate phosphatase (RZ5PP), EC 3.1.3.-
   N1-(5-Phospho-alpha-D-ribosyl)-5,6-dimethylbenzimidazole + H2O -> phosphate + N1-(alpha-D-ribosyl)-5,6-dimethylbenzimidazole  (cytosol)

9. uroporphyrinogen methyltransferase (UPP3MT), EC 2.1.1.107
   2 S-Adenosyl-L-methionine + Uroporphyrinogen III -> 2 S-Adenosyl-L-homocysteine + dihydrosirohydrochlorin + H+  (cytosol)

10. sirohydrochlorin dehydrogenase (NAD) (SHCHD2), EC 1.3.1.76, 2.1.1.107
   dihydrosirohydrochlorin + NAD+ -> H+ + NADH + sirohydrochlorin  (cytosol)

11. sirohydrochlorin ferrochelatase (SHCHF), EC 2.1.1.107, 1.3.1.76, 4.99.1.4
   Fe2+ + sirohydrochlorin -> 3 H+ + Siroheme  (cytosol)